Bacterial secretion system - Klebsiella sp. PCX
KEGG pathway klx03070
Organism: Klebsiella sp. PCX (Prokaryotes > Bacteria > Enterobacteria > Klebsiella)
The steps and any description are KEGG's general ones. This genome's genes are matched to them by orthology.
Only part of this genome's gene assignments is listed here.
Class: Environmental Information Processing > Membrane transport

Gram-negative bacteria secrete a wide range of proteins whose functions include biogenesis of organelles, such as pilli and flagella, nutrient acquisition, virulence, and efflux of drugs and other toxins. Six distinct secretion systems have been shown to mediate protein export through the inner and outer membranes of Gram-negative bacteria. These pathways are highly conserved throughout the Gram-negative bacterial species. In Gram-positive bacteria, secreted proteins are commonly translocated across the single membrane by the Sec pathway or the two-arginine (Tat) pathway.

Genes:
  gspC (GQR96_04280): general secretion pathway protein C [K02452]
  pulD (GQR96_04275): general secretion pathway protein D [K02453]
  gspE (GQR96_04270): general secretion pathway protein E [K02454; EC 7.4.2.8]
  gspF (GQR96_04265): general secretion pathway protein F [K02455]
  gspG (GQR96_04260): general secretion pathway protein G [K02456]
  gspH (GQR96_04255): general secretion pathway protein H [K02457]
  gspI (GQR96_04250): general secretion pathway protein I [K02458]
  gspJ (GQR96_04245): general secretion pathway protein J [K02459]
  gspK (GQR96_04240): general secretion pathway protein K [K02460]
  gspL (GQR96_04235): general secretion pathway protein L [K02461]
  gspS (GQR96_04300): general secretion pathway protein S [K02465]
  secA (GQR96_03980): preprotein translocase subunit SecA [K03070; EC 7.4.2.8]
  secB (GQR96_23895): preprotein translocase subunit SecB [K03071]
  secE (GQR96_01045): preprotein translocase subunit SecE [K03073]
  secF (GQR96_05305): preprotein translocase subunit SecF [K03074]
  secG (GQR96_21970): preprotein translocase subunit SecG [K03075]
  secY (GQR96_22595): preprotein translocase subunit SecY [K03076]
  ffh (GQR96_18585): signal recognition particle subunit SRP54 [K03106; EC 3.6.5.4]
  ftsY (GQR96_23235): fused signal recognition particle receptor [K03110]
  tatA (GQR96_00915): sec-independent protein translocase protein TatA [K03116]
  tatB (GQR96_00920): sec-independent protein translocase protein TatB [K03117]
  tatC (GQR96_00925): sec-independent protein translocase protein TatC [K03118]
  yajC (GQR96_05295): preprotein translocase subunit YajC [K03210]
  yidC (GQR96_24635): YidC/Oxa1 family membrane protein insertase [K03217]
  tatE (GQR96_06960): sec-independent protein translocase protein TatE [K03425]
  tolC (GQR96_21260): (GenBank) outer membrane channel protein TolC [K12340]
  secM (GQR96_03975): secretion monitor [K13301]
